One subsystem of Path2Models BMID000000141816, a genome-scale metabolic model of Streptococcus suis (strain P1/7): 2 reactions and 3 genes.
The model assigns no subsystems; reactions are grouped by the KEGG pathway of their KEGG reaction, so a group may be only a fragment of its pathway. Arrows are two-way because the pipeline did not curate directions.

1. L-Phenylalanine:2-oxoglutarate aminotransferase, EC 2.6.1.1, 2.6.1.24, 2.6.1.42, 2.6.1.5, 2.6.1.57, 2.6.1.58, 2.6.1.60, 2.6.1.7, 2.6.1.9
   2-oxoglutarate + L-phenylalanine <=> keto-phenylpyruvate + L-glutamate  (intracellular)
   Genes: SSU0765 or MetaCyc_GJDS_41_MONOMER or MetaCyc_GJDS_623_MONOMER

2. L-phenylalanine:pyruvate aminotransferase, EC 2.6.1.58
   pyruvate + L-phenylalanine <=> keto-phenylpyruvate + L-alanine zwitterion  (intracellular)
   Genes: SSU0765

Genes: SSU0765, MetaCyc_GJDS_41_MONOMER, MetaCyc_GJDS_623_MONOMER

Subsystem: Tropane, piperidine and pyridine alkaloid biosynthesis